Exchange and demand reactions in Chlamydia psittaci 6BC
Subsystem of KBase model GCF_000204255.1, a genome-scale metabolic model of Chlamydia psittaci 6BC. It holds 73 reactions.

Boundary reactions, extracellular space, leaves the system: CO2; Gly-Gln; L-Alanine; L-Arginine; Gly-Tyr; Gly-Phe; Glycine; N2; Ornithine; ala-L-asp-L; Gly-Leu; Gly-Cys; ala-L-glu-L; D-Methionine; Salicin; L-Isoleucine; Sorbitol; Dulcose; D-Mannose; Hg2+; gly-glu-L; D-Mannitol; Sucrose; met-L-ala-L; Maltose; 2-Oxoglutarate; gly-asn-L; L-methionine R-oxide; Ala-His; Ursin; Gly-Met; L-Leucine; Cys-Gly; ala-L-Thr-L; L-Malate; L-Glutamine; L-Valine; Ala-Gln; Cd2+; gly-pro-L; L-alanylglycine; Ala-Leu; BIOT; L-Methionine S-oxide; L-Glutamate; GLUM; PPi; gly-asp-L; Pb; N-Acetyl-D-glucosamine; TRHL; L-Methionine; D-Fructose.

Boundary reactions, extracellular space, both ways: Co2+; Zn2+; Mg; Mn2+; Cl-; fe3; D-Glucose; NH3; Na+; Phosphate; Ca2+; K+; O2; H+; H2O; Cu2+; Sulfate.

Boundary reactions, cytosol, leaves the system: glycogen(n-1); S-Adenosyl-4-methylthio-2-oxobutanoate; Biomass.